1,2-dichloroethane degradation in Roseicyclus elongatus
Subsystem of Roseibacterium-elongatum (paromita98/RECONSTRUCTION-OF-GENOME-SCALE-METABOLIC-MODEL), a genome-scale metabolic model of Roseicyclus elongatus. It holds 5 reactions and 7 genes.

1. Acetaldehyde:NADP+ oxidoreductase (rxn00507_c0), EC 1.2.1.5
   H2O + NADP + Acetaldehyde → 2 H+ + NADPH + Acetate  (cytosol)
   Genes: NZ_CP004372_1_1632638_1631514 or NZ_CP004372_1_2198498_2197077 or NZ_CP004372_1_3537403_3535997 or NZ_CP004372_1_561563_560139 or NZ_CP004372_1_776122_774692

2. 6-Oxohexanoate:NADP oxidoreductase (rxn03455_c0), EC 1.2.1.63
   H2O + NADP + 6-Oxohexanoate ⇌ 2 H+ + NADPH + Adipate  (cytosol)
   Genes: NZ_CP004372_1_2198519_2197092 or NZ_CP004372_1_561563_560139 or NZ_CP004372_1_776110_774680

3. Chloroacetic acid halidohydrolase (rxn03599_c0), EC 3.8.1.2
   H2O + Chloroacetic acid ⇌ H+ + Glycolate + Cl-  (cytosol)

4. rxn02050 (rxn02050_c0), EC 3.8.1.3
   H+ + Glycolate + F- ⇌ H2O + HFA  (cytosol)

5. Haloacetate halidohydrolase (rxn06154_c0), EC 3.8.1.3
   H2O + Haloacetate ⇌ H+ + Glycolate + Halide  (cytosol)

Genes: NZ_CP004372_1_1632638_1631514, NZ_CP004372_1_2198498_2197077, NZ_CP004372_1_3537403_3535997, NZ_CP004372_1_561563_560139, NZ_CP004372_1_776122_774692, NZ_CP004372_1_2198519_2197092, NZ_CP004372_1_776110_774680